# Vitamin B6 metabolism - Bacillus sp. BH072
KEGG pathway bacb00750
Organism: Bacillus sp. BH072 (Prokaryotes > Bacteria > Bacilli > Bacillus)
Projected from a reference pathway through KEGG orthologs, so not all of it need apply to this organism.
Class: Metabolism > Metabolism of cofactors and vitamins

[Reactions]
  2-Oxo-3-hydroxy-4-phosphobutanoate <=> O-Phospho-4-hydroxy-L-threonine. O-Phospho-4-hydroxy-L-threonine + 2-Oxoglutarate <=> 2-Oxo-3-hydroxy-4-phosphobutanoate + L-Glutamate (R05085, EC 2.6.1.52). Catalysed by phosphoserine aminotransferase: OY17_07815.
  D-Ribose 5-phosphate + D-Glyceraldehyde 3-phosphate + L-Glutamine => Pyridoxal phosphate. D-Ribose 5-phosphate + D-Glyceraldehyde 3-phosphate + L-Glutamine <=> Pyridoxal phosphate + L-Glutamate + 3 H2O + Orthophosphate (R10089, EC 4.3.3.6). Catalysed by pyridoxal 5'-phosphate synthase pdxS subunit: OY17_02815; pyridoxal 5'-phosphate synthase pdxT subunit: OY17_02820.
  O-Phospho-4-hydroxy-L-threonine => 4-Hydroxy-L-threonine. O-Phospho-4-hydroxy-L-threonine + H2O <=> 4-Hydroxy-L-threonine + Orthophosphate (R05086, EC 4.2.3.1). Catalysed by threonine synthase: OY17_18010.
  Pyridoxal => Pyridoxal phosphate. ATP + Pyridoxal <=> ADP + Pyridoxal phosphate (R00174, EC 2.7.1.35). Catalysed by pyridoxine kinase: OY17_01290.
  Pyridoxine => Pyridoxine phosphate. ATP + Pyridoxine <=> ADP + Pyridoxine phosphate (R01909, EC 2.7.1.35). Catalysed by pyridoxine kinase: OY17_01290.
  Pyridoxamine => Pyridoxamine phosphate. ATP + Pyridoxamine <=> ADP + Pyridoxamine phosphate (R02493, EC 2.7.1.35). Catalysed by pyridoxine kinase: OY17_01290.

[Modules complete in this genome]
  Pyridoxal phosphate biosynthesis, R5P + glyceraldehyde-3P + glutamine => pyridoxal-P (M00916)
